AGORA2 Escherichia coli P0304777 8: Lysine metabolism
Organism: Escherichia coli P0304777 8
15 reactions and 11 genes.

- L-Aspartate 4-semialdehyde + Pyruvate <=> 4-hydroxy-tetrahydrodipicolinate + Water + proton in the cytosol. 4-hydroxy-tetrahydrodipicolinate synthase, encoded by 1116169.3.2485.peg.
- 4-hydroxy-tetrahydrodipicolinate + proton + Nicotinamide adenine dinucleotide - reduced <=> Water + Nicotinamide adenine dinucleotide + 2,3,4,5-Tetrahydrodipicolinate in the cytosol. 4-hydroxy-tetrahydrodipicolinate reductase, encoded by 1116169.3.25.peg.
- Water + Succinyl-CoA + 2,3,4,5-Tetrahydrodipicolinate => Coenzyme A + N-Succinyl-2-L-amino-6-oxoheptanedioate in the cytosol. tetrahydrodipicolinate succinylase (EC 2.3.1.117), encoded by 1116169.3.165.peg. MetaNetX MNXR5036.
- 2-Oxoglutarate + N-Succinyl-LL-2,6-diaminoheptanedioate <=> L-glutamate + N-Succinyl-2-L-amino-6-oxoheptanedioate in the cytosol. succinyldiaminopimelate transaminase (EC 2.6.1.17), encoded by 1116169.3.3380_8.peg. MetaNetX MNXR32377.
- 5-Aminopentanoate + 2-Oxoglutarate <=> L-glutamate + 5-Oxopentanoate in the cytosol. 5-aminopentanoate:2-oxoglutarate aminotransferase (EC 2.6.1.48), no gene assigned. MetaNetX MNXR30727.
- Water + Nicotinamide adenine dinucleotide + 5-Oxopentanoate <=> Glutarate + 2 proton + Nicotinamide adenine dinucleotide - reduced in the cytosol. glutarate-semialdehyde:NAD+ oxidoreductase (EC 1.2.1.20), no gene assigned. MetaNetX MNXR4009.
- ATP + Coenzyme A + Glutarate => ADP + glutaryl-CoA(5-) + hydrogenphosphate in the cytosol. glutaryl-CoA synthetase (EC 6.2.1.6), no gene assigned.
- Water + N6-Acetyl-LL-2,6-diaminoheptanedioate <=> LL-2,6-Diaminoheptanedioate + Acetate in the cytosol. N-acetyl-L,L-diaminopimelate deacetylase (EC 3.5.1.47), encoded by 1116169.3.3900_17.peg. MetaNetX MNXR6536.
- LL-2,6-Diaminoheptanedioate <=> meso-2,6-Diaminoheptanedioate in the cytosol. diaminopimelate epimerase (EC 5.1.1.7), encoded by ECP03047778_RS20105. MetaNetX MNXR1432.
- meso-2,6-Diaminoheptanedioate + proton => Carbon dioxide + L-lysine in the cytosol. diaminopimelate decarboxylase (EC 4.1.1.20), encoded by 1116169.3.2181_21.peg. MetaNetX MNXR1430.
- L-lysine <=> (3S)-3,6-Diaminohexanoate in the cytosol. Lysine 2,3-aminomutase (EC 5.4.3.2), encoded by ECP03047778_RS21905. MetaNetX MNXR3345.
- proton + L-lysine => 1,5-Diaminopentane + Carbon dioxide in the cytosol. lysine decarboxylase (EC 4.1.1.18), encoded by ECP03047778_RS21815 or ECP03047778_RS00920. MetaNetX MNXR3346.
- 1,5-Diaminopentane + 2-Oxoglutarate => L-glutamate + Water + proton + Piperideine in the cytosol. Cadaverine aminotranferase, no gene assigned.
- 2 Water + Nicotinamide adenine dinucleotide + Piperideine => 5-Aminopentanoate + proton + Nicotinamide adenine dinucleotide - reduced in the cytosol. Piperideine dehydrogenase (EC 1.5.1), no gene assigned.
- Water + N-Succinyl-LL-2,6-diaminoheptanedioate => LL-2,6-Diaminoheptanedioate + Succinate in the cytosol. succinyl-diaminopimelate desuccinylase (EC 3.5.1.18), encoded by 1116169.3.2477.peg. MetaNetX MNXR4792.